Pathway: Degradation of aromatic compounds - Escherichia coli O7:K1 IAI39 (ExPEC)
KEGG pathway ect01220
Organism: Escherichia coli O7:K1 IAI39 (ExPEC) (Prokaryotes > Bacteria > Enterobacteria > Escherichia)
The steps and any description are KEGG's general ones. This genome's genes are matched to them by orthology.
Class: Pathway map

Microorganisms are known to be capable of degrading diverse chemical substances including man-made chemicals in the environment that are mostly aromatic compounds. This diagram illustrates combination patterns of reaction modules for biodegradation of aromatic compounds, consisting of three main types of ring dihydroxylation modules, followed by meta- or ortho-cleavage modules, together with an optional preprocessing module for converting methyl group to carboxyl group on the aromatic ring.

Trans-cinnamate degradation, trans-cinnamate => acetyl-CoA (module M00545, complete in this genome):
(1) trans-Cinnamate => cis-3-(3-Carboxyethenyl)-3,5-cyclohexadiene-1,2-diol. trans-Cinnamate + Oxygen + NADH + H+ <=> cis-3-(3-Carboxyethenyl)-3,5-cyclohexadiene-1,2-diol + NAD+ (R06783, EC 1.14.12.19). Catalysed by 3-phenylpropionate/trans-cinnamate dioxygenase ferredoxin reductase component: hcaD (ECIAI39_2743); 3-phenylpropionate/trans-cinnamate dioxygenase subunit alpha: hcaE (ECIAI39_2739); 3-phenylpropionate/trans-cinnamate dioxygenase subunit beta: hcaF (ECIAI39_2740); 3-phenylpropionate/trans-cinnamate dioxygenase ferredoxin component: hcaC (ECIAI39_2741).
(2) cis-3-(3-Carboxyethenyl)-3,5-cyclohexadiene-1,2-diol => trans-2,3-Dihydroxycinnamate. cis-3-(3-Carboxyethenyl)-3,5-cyclohexadiene-1,2-diol + NAD+ <=> trans-2,3-Dihydroxycinnamate + NADH + H+ (R06785, EC 1.3.1.87). Catalysed by 2,3-dihydroxy-2,3-dihydrophenylpropionate dehydrogenase: hcaB (ECIAI39_2742).
(3) From the substrate of step 1: trans-Cinnamate => trans-3-Hydroxycinnamate. Reaction R06781. No gene is listed for this step.
(4) trans-3-Hydroxycinnamate => trans-2,3-Dihydroxycinnamate. trans-3-Hydroxycinnamate + Oxygen + NADH + H+ <=> trans-2,3-Dihydroxycinnamate + H2O + NAD+ (R06787, EC 1.14.13.127). Catalysed by 3-(3-hydroxy-phenyl)propionate hydroxylase: mhpA (ECIAI39_0331).
(5) trans-2,3-Dihydroxycinnamate => 2-Hydroxy-6-ketononatrienedioate. trans-2,3-Dihydroxycinnamate + Oxygen <=> 2-Hydroxy-6-ketononatrienedioate (R06788, EC 1.13.11.16). Catalysed by 2,3-dihydroxyphenylpropionate 1,2-dioxygenase: mhpB (ECIAI39_0330).
(6) 2-Hydroxy-6-ketononatrienedioate => 2-Hydroxy-2,4-pentadienoate. 2-Hydroxy-6-ketononatrienedioate + H2O <=> 2-Hydroxy-2,4-pentadienoate + Fumarate (R06789, EC 3.7.1.14). Catalysed by 2-hydroxy-6-oxonona-2,4-dienedioate hydrolase: mhpC (ECIAI39_0329).
(7) 2-Hydroxy-2,4-pentadienoate => 4-Hydroxy-2-oxopentanoate. 2-Hydroxy-2,4-pentadienoate + H2O <=> 4-Hydroxy-2-oxopentanoate (R02601, EC 4.2.1.80). Catalysed by 2-keto-4-pentenoate hydratase: mhpD (ECIAI39_0328).
(8) 4-Hydroxy-2-oxopentanoate => Acetaldehyde. Acetaldehyde + Pyruvate <=> 4-Hydroxy-2-oxopentanoate (R00750, EC 4.1.3.39). Catalysed by 4-hydroxy 2-oxovalerate aldolase: mhpE (ECIAI39_0326).
(9) Acetaldehyde => Acetyl-CoA. Acetaldehyde + CoA + NAD+ <=> Acetyl-CoA + NADH + H+ (R00228, EC 1.2.1.10). Catalysed by acetaldehyde dehydrogenase / alcohol dehydrogenase: adhE (ECIAI39_1575); acetaldehyde dehydrogenase: mhpF (ECIAI39_0327).

Further reactions:
2-Hydroxymuconate <=> gamma-Oxalocrotonate (R03966, EC 5.3.2.6). Catalysed by 4-oxalocrotonate tautomerase: ydcE (ECIAI39_1723).
2-Hydroxy-5-methyl-cis,cis-muconate <=> 2-Oxo-5-methyl-cis-muconate (R05389, EC 5.3.2.6). Catalysed by 4-oxalocrotonate tautomerase: ydcE.
Succinate + 2-Hydroxy-2,4-pentadienoate => 2-Hydroxy-6-oxonona-2,4-diene-1,9-dioate. 2-Hydroxy-2,4-pentadienoate + Succinate <=> 2-Hydroxy-6-oxonona-2,4-diene-1,9-dioate + H2O (R02603, EC 3.7.1.14). Catalysed by 2-hydroxy-6-oxonona-2,4-dienedioate hydrolase: mhpC.
Phenol => 4-Hydroxybenzoate. 4-Hydroxybenzoate <=> Phenol + CO2 (R01238, EC 4.1.1.61). Catalysed by vanillate/4-hydroxybenzoate decarboxylase subunit C: ECIAI39_2926; flavin prenyltransferase: ubiX (ECIAI39_2460), ECIAI39_2927; vanillate/4-hydroxybenzoate decarboxylase subunit D: ECIAI39_2925.
3-(3-Hydroxyphenyl)propanoic acid => 3-(2,3-Dihydroxyphenyl)propanoate. 3-(3-Hydroxyphenyl)propanoic acid + Oxygen + NADH + H+ <=> 3-(2,3-Dihydroxyphenyl)propanoate + H2O + NAD+ (R06786, EC 1.14.13.127). Catalysed by 3-(3-hydroxy-phenyl)propionate hydroxylase: mhpA.
3-(2,3-Dihydroxyphenyl)propanoate => 2-Hydroxy-6-oxonona-2,4-diene-1,9-dioate. 3-(2,3-Dihydroxyphenyl)propanoate + Oxygen <=> 2-Hydroxy-6-oxonona-2,4-diene-1,9-dioate (R04376, EC 1.13.11.16). Catalysed by 2,3-dihydroxyphenylpropionate 1,2-dioxygenase: mhpB.
Phenylpropanoate => cis-3-(Carboxy-ethyl)-3,5-cyclo-hexadiene-1,2-diol. Phenylpropanoate + Oxygen + NADH + H+ <=> cis-3-(Carboxy-ethyl)-3,5-cyclo-hexadiene-1,2-diol + NAD+ (R06782, EC 1.14.12.19). Catalysed by 3-phenylpropionate/trans-cinnamate dioxygenase ferredoxin reductase component: hcaD; 3-phenylpropionate/trans-cinnamate dioxygenase subunit alpha: hcaE; 3-phenylpropionate/trans-cinnamate dioxygenase subunit beta: hcaF; 3-phenylpropionate/trans-cinnamate dioxygenase ferredoxin component: hcaC.
cis-3-(Carboxy-ethyl)-3,5-cyclo-hexadiene-1,2-diol => 3-(2,3-Dihydroxyphenyl)propanoate. cis-3-(Carboxy-ethyl)-3,5-cyclo-hexadiene-1,2-diol + NAD+ <=> 3-(2,3-Dihydroxyphenyl)propanoate + NADH + H+ (R06784, EC 1.3.1.87). Catalysed by 2,3-dihydroxy-2,3-dihydrophenylpropionate dehydrogenase: hcaB.
1-Hydroxymethylnaphthalene => 1-Naphthaldehyde. 1-Hydroxymethylnaphthalene + NAD+ <=> 1-Naphthaldehyde + NADH + H+ (R06917, EC 1.1.1.1). Catalysed by S-(hydroxymethyl)glutathione dehydrogenase / alcohol dehydrogenase: frmA (ECIAI39_0322); acetaldehyde dehydrogenase / alcohol dehydrogenase: adhE; alcohol dehydrogenase, propanol-preferring: adhP (ECIAI39_1742); alcohol dehydrogenase: yiaY (ECIAI39_4107).
(2-Naphthyl)methanol => 2-Naphthaldehyde. (2-Naphthyl)methanol + NAD+ <=> 2-Naphthaldehyde + NADH + H+ (R06927, EC 1.1.1.1). Catalysed by S-(hydroxymethyl)glutathione dehydrogenase / alcohol dehydrogenase: frmA; acetaldehyde dehydrogenase / alcohol dehydrogenase: adhE; alcohol dehydrogenase, propanol-preferring: adhP; alcohol dehydrogenase: yiaY.

Modules complete in this genome:
Trans-cinnamate degradation, trans-cinnamate => acetyl-CoA (M00545)
